One subsystem of 265669.9 (emmamglass/PATHGENN), a genome-scale metabolic model of Listeria monocytogenes serotype 4b str. F2365: 74 reactions and 88 genes.
The model file names no subsystems; reactions are grouped by the subsystem or pathway that their identifiers have in BiGG, VMH, KEGG or MetaCyc, so a group may be only a fragment of its pathway.
The model names genes by KEGG entries, such as lmo:lmo0967. These are probably homologs, not this organism's own genes.

1. Gtp Diphosphokinase, EC 2.7.6.5
   ATP + GTP <=> AMP + Guanosine 5'-triphosphate,3'-diphosphate + 2 H+  (cytosol)
   Genes: lmo:lmo0967 or lmf:LMOf2365_0818 or lmf:LMOf2365_1542

2. Guanosine-5'-Triphosphate,3'-Diphosphate Pyrophosphatase, EC 3.6.1.11, 3.6.1.40
   H2O + Guanosine 5'-triphosphate,3'-diphosphate => Guanosine 3',5'-bis(diphosphate) + Phosphate + H+  (cytosol)
   Genes: tav:G4V39_10830

3. Guanosine-3',5'-bis(diphosphate) 3'-pyrophosphohydrolase, EC 3.1.7.2
   H2O + Guanosine 3',5'-bis(diphosphate) => PPi + GDP  (cytosol)
   Genes: bmd:BMD_2402 or lmf:LMOf2365_1542

4. 2'-Deoxyguanosine 5'-diphosphate:oxidized-thioredoxin, EC 1.17.4.1
   GDP + trdrd <=> dGDP + H2O + trdox  (cytosol)
   Genes: naa:Nps_03390 or lmf:LMOf2365_2186 or lmo:lmo2155

5. Dgmp Phosphotransferase, EC 2.7.4.12, 2.7.4.8
   ATP + H+ + dGMP <=> ADP + dGDP  (cytosol)
   Genes: lmt:LMRG_00974

6. dATP:pyruvate O2-phosphotransferase, EC 2.7.1.40
   Phosphoenolpyruvate + H+ + dGDP <=> Pyruvate + dGTP  (cytosol)
   Genes: lmf:LMOf2365_1592

7. GTP:pyruvate 2-O-phosphotransferase, EC 2.7.1.40
   GDP + Phosphoenolpyruvate + H+ <=> Pyruvate + GTP  (cytosol)
   Genes: lmf:LMOf2365_1592

8. dATP:pyruvate 2-O-phosphotransferase, EC 2.7.1.40
   Phosphoenolpyruvate + H+ + dADP <=> Pyruvate + dATP  (cytosol)
   Genes: lmf:LMOf2365_1592

9. Dadp Phosphotransferase, EC 2.7.4.6
   ATP + dADP <=> ADP + dATP  (cytosol)
   Genes: lmf:LMOf2365_1958

10. 2'-Deoxyguanosine 5'-triphosphate diphosphohydrolase, EC 3.6.1.-, 3.6.1.19
   H2O + dGTP => PPi + 2 H+ + dGMP  (cytosol)
   Genes: ntr:B0W44_04475 or lmf:LMOf2365_1248 or gct:GC56T3_0826

11. 2'-Deoxyguanosine 5'-monophosphate phosphohydrolase, EC 3.1.3.5
   dGMP + H2O => Phosphate + Deoxyguanosine  (cytosol)
   Genes: pdh:B9T62_01610 or lmf:LMOf2365_0148 or pam:PANA_2639 or bck:BCO26_2186

12. dGTP triphosphohydrolase, EC 3.1.5.1
   H2O + dGTP <=> Deoxyguanosine + H+ + Triphosphate  (cytosol)
   Genes: lmf:LMOf2365_2636

13. Dgdp Phosphotransferase, EC 2.7.4.6
   ATP + dGDP <=> ADP + dGTP  (cytosol)
   Genes: lmf:LMOf2365_1958

14. 2'-Deoxyadenosine 5'-diphosphate:oxidized-thioredoxin, EC 1.17.4.1
   ADP + trdrd <=> dADP + H2O + trdox  (cytosol)
   Genes: naa:Nps_03390 or lmf:LMOf2365_2186 or lmo:lmo2155

15. Atp:Damp Phosphotransferase, EC 2.7.4.11, 2.7.4.3
   ATP + H+ + dAMP <=> ADP + dADP  (cytosol)
   Genes: lmf:LMOf2365_2584

16. Adenylate Cyclase, Nucleus, EC 4.6.1.1
   ATP => cAMP + PPi + H+  (cytosol)
   Genes: apm:HIMB5_00008340 or len:LEP3755_10520 or mlg:CWB41_11695 or mmic:RN08_1798 or puv:PUV_17270 or arp:NIES39_E02730 or teh:GKE56_07695 or ter:Tery_3412 or cap:CLDAP_05270 or aba:Acid345_2395 or lfs:HFV01_24045 or bof:FQV39_14725

17. Adenosine 3',5'-Phosphate 5'-Nucleotidohydrolase, Nucleus, EC 3.1.4.17, 3.1.4.53
   H2O + cAMP => AMP + H+  (cytosol)
   Genes: halg:HUG10_17610 or mmil:sm9_0626 or fsy:FsymDg_3445 or nic:DSQ20_08145 or ccoh:SAMEA4530647_0482

18. Guanylate Cyclase, Nucleus, EC 4.6.1.1, 4.6.1.2
   GTP => cGMP + PPi + H+  (cytosol)
   Genes: apm:HIMB5_00008340 or len:LEP3755_10520 or mlg:CWB41_11695 or mmic:RN08_1798 or puv:PUV_17270 or arp:NIES39_E02730 or teh:GKE56_07695 or ter:Tery_3412 or cap:CLDAP_05270 or aba:Acid345_2395 or lfs:HFV01_24045 or bof:FQV39_14725

19. 3.6.4.9-RXN, EC 3.6.1.15, 3.6.1.3, 3.6.1.5
   H2O + ATP => ADP + Phosphate + H+  (cytosol)
   Genes: saf:SULAZ_1426 or lmf:LMOf2365_1881 or kzo:NCTC404_01161 or aft:BBF96_01750 or gps:C427_1952 or mmet:MCMEM_1083 or aaxa:NCTC10138_00241 or cmq:B840_02390

20. Deoxyguanosine:orthophosphate ribosyltransferase, EC 2.4.2.1, 2.4.2.4
   Guanine + deoxyribose-1-phosphate => Deoxyguanosine + Phosphate  (cytosol)
   Genes: lmo:lmo1856 or lmf:LMOf2365_1983

21. Diphosphate 5-Phospho-Alpha-D-Ribosyltransferase, EC 2.4.2.22, 2.4.2.7, 2.4.2.8
   PRPP + Guanine => PPi + H+ + GMP  (cytosol)
   Genes: lmf:LMOf2365_1543 or lmf:LMOf2365_0230 or lmh:LMHCC_0672 or syf:Synpcc7942_2454 or esg:EsVE80_15250

22. 5'-AMP nucleotidase, EC 3.1.3.5
   H2O + GMP <=> Phosphate + Guanosine  (cytosol)
   Genes: pdh:B9T62_01610 or lmf:LMOf2365_0148 or bck:BCO26_2186

23. Guanylate Kinase, EC 2.7.4.8
   ATP + H+ + GMP <=> ADP + GDP  (cytosol)
   Genes: lmt:LMRG_00974

24. 1-(5'-Phosphoribosyl)-5-Amino-4-Imidazolecarboxamide:Pyrophosphate Phosphoribosyltransferase, EC 2.4.2.7
   5-Amino-4-imidazolecarboxyamide + PRPP => AICAR + PPi + H+  (cytosol)
   Genes: lmf:LMOf2365_1543 or syf:Synpcc7942_2454

25. 10-Formyltetrahydrofolate:5'-phosphoribosyl-5-amino-4-, EC 2.1.2.3
   10-Formyltetrahydrofolate + AICAR <=> FAICAR + Tetrahydrofolate  (cytosol)
   Genes: lmf:LMOf2365_1790

26. Phosphoribosylglycinamide Formyltransferase, EC 2.1.2.2
   10-Formyltetrahydrofolate + GAR <=> H+ + Tetrahydrofolate + N-Formyl-GAR  (cytosol)
   Genes: lmf:LMOf2365_1791

27. Phosphoribosylformylglycinamidine Synthase, EC 6.3.5.3
   H2O + ATP + L-Glutamine + N-Formyl-GAR => ADP + Phosphate + L-Glutamate + H+ + 5'-Phosphoribosylformylglycinamidine  (cytosol)
   Genes: tnr:Thena_1233 or hco:LOKO_01542

28. Phosphoribosylformylglycinamidine Cyclo-Ligase, EC 6.3.3.1
   5'-Phosphoribosylformylglycinamidine + ATP <=> AIR + ADP + Phosphate + H+  (cytosol)
   Genes: lmf:LMOf2365_1792 or ruk:A4V00_16220 or clt:CM240_2724

29. 5-Amino-1-(5-Phospho-D-Ribosyl)Imidazole:Carbon-Dioxide Ligase (Adp-Forming), EC 6.3.4.18
   ATP + H2CO3 + AIR => 5-phosphoribosyl-5-carboxyaminoimidazole + ADP + Phosphate + 2 H+  (cytosol)
   Genes: lmoz:LM1816_07472

30. IMP 1,2-hydrolase (decyclizing), EC 2.1.2.3, 3.5.4.10
   FAICAR => H2O + IMP  (cytosol)
   Genes: lmf:LMOf2365_1790

31. 5'-AMP nucleotidase, EC 3.1.3.5, 3.1.3.99
   IMP + H2O <=> Phosphate + Inosine  (cytosol)
   Genes: pdh:B9T62_01610 or lmf:LMOf2365_0148 or bck:BCO26_2186

32. IMP dehydrogenase, EC 1.1.1.205
   H2O + NAD + IMP <=> NADH + H+ + XMP  (cytosol)
   Genes: lmo:lmo2758 or kcr:Kcr_1078 or halp:DOS48_04445 or lmf:LMOf2365_0150

33. Xanthosine 5'-Phosphate Phosphohydrolase, EC 3.1.3.5
   XMP + H2O => Phosphate + Xanthosine  (cytosol)
   Genes: pdh:B9T62_01610 or lmf:LMOf2365_0148 or bck:BCO26_2186

34. Gmp Synthetase, EC 6.3.4.1, 6.3.5.2
   ATP + NH3 + XMP => PPi + AMP + 3 H+ + GMP  (cytosol)
   Genes: lpp:lpp2859 or lmf:LMOf2365_1110

35. GMP synthase, EC 6.3.5.2
   H2O + ATP + L-Glutamine + XMP => PPi + AMP + L-Glutamate + 3 H+ + GMP  (cytosol)
   Genes: lpp:lpp2859 or lmf:LMOf2365_1110

36. ADENYLOSUCCINATE-SYNTHASE-RXN, EC 6.3.4.4
   GTP + L-Aspartate + IMP => Adenylosuccinate + Phosphate + GDP + 2 H+  (cytosol)
   Genes: lmf:LMOf2365_0065

37. 6-N-(1,2-dicarboxyethyl)AMP AMP-lyase, EC 4.3.2.2
   Adenylosuccinate <=> AMP + Fumarate  (cytosol)
   Genes: lmf:LMOf2365_1798

38. 6-N-(1,2-Dicarboxyethyl)Amp Amp-Lyase, EC 4.3.2.2
   SAICAR <=> Fumarate + AICAR  (cytosol)
   Genes: lmf:LMOf2365_1798

39. 5'-Nucleotidase, EC 3.1.3.5
   H2O + AMP => Phosphate + Adenosine  (cytosol)
   Genes: pdh:B9T62_01610 or lmf:LMOf2365_0148 or bck:BCO26_2186

40. Purine Nucleoside Phosphorylase, EC 2.4.2.1
   Adenosine + Phosphate <=> Adenine + Ribose 1-phosphate  (cytosol)
   Genes: lmo:lmo1856 or lmf:LMOf2365_1983

41. Deoxyadenosine:orthophosphate ribosyltransferase, EC 2.4.2.1
   Adenine + deoxyribose-1-phosphate => Phosphate + Deoxyadenosine  (cytosol)
   Genes: lmo:lmo1856 or lmf:LMOf2365_1983

42. ATP:deoxyadenosine 5'-phosphotransferase, EC 2.7.1.76
   Deoxyadenosine + ATP <=> dAMP + ADP + H+  (cytosol)
   Genes: ldl:LBU_1779

43. 2'-Deoxyadenosine 5'-monophosphate phosphohydrolase, EC 3.1.3.5
   H2O + dAMP => Phosphate + Deoxyadenosine  (cytosol)
   Genes: pdh:B9T62_01610 or lmf:LMOf2365_0148 or pam:PANA_2639 or bck:BCO26_2186

44. ADENPRIBOSYLTRAN-RXN, EC 2.4.2.7, 2.4.2.8
   PRPP + Adenine => PPi + AMP + H+  (cytosol)
   Genes: lmf:LMOf2365_1543 or syf:Synpcc7942_2454

45. Adenine aminohydrolase, EC 3.5.4.2
   H2O + H+ + Adenine <=> NH3 + HYXN  (cytosol)
   Genes: lmog:BN389_17690

46. Inosine:Phosphate Alpha-D-Ribosyltransferase, EC 2.4.2.1, 2.4.2.15
   HYXN + Ribose 1-phosphate => Inosine + Phosphate  (cytosol)
   Genes: lmo:lmo1856 or lmf:LMOf2365_1983

47. Deoxyinosine:orthophosphate ribosyltransferase, EC 2.4.2.1, 2.4.2.4
   HYXN + deoxyribose-1-phosphate => Deoxyinosine + Phosphate  (cytosol)
   Genes: lmo:lmo1856 or lmf:LMOf2365_1983

48. Hypoxanthine Phosphoribosyltransferase, EC 2.4.2.8
   PRPP + HYXN => PPi + H+ + IMP  (cytosol)
   Genes: lmf:LMOf2365_0230

49. Xanthosine:Orthophosphate Ribosyltransferase, EC 2.4.2.-, 2.4.2.1
   XAN + Ribose 1-phosphate => Xanthosine + Phosphate  (cytosol)
   Genes: lmo:lmo1856 or lmf:LMOf2365_1983

50. Purine Nucleoside Phosphorylase, EC 2.4.2.1, 2.4.2.15
   Guanine + Ribose 1-phosphate => Guanosine + Phosphate  (cytosol)
   Genes: lmo:lmo1856 or lmf:LMOf2365_1983

51. Sulfate Adenylyltransferase, EC 2.7.7.4
   APS + PPi => Sulfate + ATP  (cytosol)
   Genes: pmob:HG718_01310 or fer:FNB15_04195 or dvn:HQ394_03370 or bsk:BCA52141_I1379 or nio:NITINOP_1277 or bsym:CIT39_26695

52. Adenylylsulfate Kinase, EC 2.7.1.25
   ATP + APS <=> 3-phosphoadenylylsulfate + ADP + H+  (cytosol)
   Genes: pmob:HG718_01310 or fer:FNB15_04195 or dvn:HQ394_03370 or bsk:BCA52141_I1379 or nio:NITINOP_1277 or bsym:CIT39_26695

53. Adp-Ribose Pyrophosphatase, EC 3.6.1.-, 3.6.1.13, 3.6.1.21
   ADPribose + H2O => AMP + 2 H+ + ribose-5-phosphate  (cytosol)
   Genes: lmf:LMOf2365_1995 or masy:DPH57_01655

54. Phosphoribosylaminoimidazole-Succinocarboxamide Synthetase, EC 6.3.2.6
   5'-Phosphoribosyl-4-carboxy-5-aminoimidazole + ATP + L-Aspartate => SAICAR + ADP + Phosphate + 2 H+  (cytosol)
   Genes: lmf:LMOf2365_1797

55. Adenylokinase, EC 2.7.4.3
   ATP + AMP + H+ <=> 2 ADP  (cytosol)
   Genes: lmf:LMOf2365_2584

56. APS:ATP adenylyltransferase, EC 2.7.7.53
   ATP + APS => AppppA + Sulfate + H+  (cytosol)
   Genes: mmal:CKJ54_13250

57. Bis(5'-Nucleosyl)-Tetraphosphatase (Symmetrical), EC 3.6.1.41
   H2O + AppppA <=> 2 ADP  (cytosol)
   Genes: saln:SALB1_2097

58. ADP:ATP adenylyltransferase, EC 2.7.7.53
   ATP + ADP => Phosphate + H+ + AppppA  (cytosol)
   Genes: mmal:CKJ54_13250

59. XTP pyrophosphohydrolase, EC 3.6.1.-, 3.6.1.19, 3.6.1.66
   XTP + H2O => PPi + 2 H+ + XMP  (cytosol)
   Genes: ntr:B0W44_04475 or lmf:LMOf2365_1248 or gct:GC56T3_0826

60. GTP diphosphohydrolase (diphosphate-forming), EC 3.6.1.19, 3.6.1.8
   H2O + GTP => PPi + 2 H+ + GMP  (cytosol)
   Genes: ntr:B0W44_04475 or lmf:LMOf2365_1248 or gct:GC56T3_0826

61. Xmp:Pyrophosphate Phosphoribosyltransferase, EC 2.4.2.22, 2.4.2.8
   PRPP + XAN => PPi + H+ + XMP  (cytosol)
   Genes: lmf:LMOf2365_0230 or lmh:LMHCC_0672 or esg:EsVE80_15250

62. ATP:IDP phosphotransferase, EC 2.7.4.6
   ATP + IDP <=> ADP + ITP  (cytosol)
   Genes: lmf:LMOf2365_1958

63. Inosine 5'-triphosphate pyrophosphohydrolase, EC 3.6.1.-, 3.6.1.19, 3.6.1.8
   H2O + ITP => PPi + 2 H+ + IMP  (cytosol)
   Genes: ntr:B0W44_04475 or lmf:LMOf2365_1248 or gct:GC56T3_0826

64. ATP:ADP phosphatransferase
   =>
   Genes: lmf:LMOf2365_1958 Closed in the default model.

65. Gdp Phosphotransferase, EC 2.7.4.6
   ATP + GDP <=> ADP + GTP  (cytosol)
   Genes: lmf:LMOf2365_1958

66. Atp:Didp Phosphotransferase, EC 2.7.4.6
   dIDP + ATP <=> dITP + ADP  (cytosol)
   Genes: lmf:LMOf2365_1958

67. 2'-Deoxyinosine-5'-triphosphate pyrophosphohydrolase, EC 3.6.1.-, 3.6.1.19
   dITP + H2O => dIMP + PPi + 2 H+  (cytosol)
   Genes: ntr:B0W44_04475 or lmf:LMOf2365_1248 or gct:GC56T3_0826

68. Glutamine Ribosylpyrophosphate 5-Phosphate Amidotransferase, EC 2.4.2.14
   H2O + L-Glutamine + PRPP => 5-Phosphoribosylamine + PPi + L-Glutamate + H+  (cytosol)
   Genes: lmn:LM5578_1968

69. Phosphoribosylglycinamide Synthetase, EC 6.3.4.13
   ATP + Glycine + 5-Phosphoribosylamine => ADP + Phosphate + H+ + GAR  (cytosol)
   Genes: lmf:LMOf2365_1789

70. Urate,Nadh:Oxygen Oxidoreductase (5-Hydroxyisourate Forming), EC 1.14.13.113
   Urate + NADH + O2 + H+ => 5-Hydroxyisourate + H2O + NAD  (cytosol)
   Genes: kgy:EHF36_08190

71. Allantoate deiminase, EC 3.5.3.9
   Allantoate + H2O + 2 H+ <=> Ureidoglycine + CO2 + NH3  (cytosol)
   Genes: lmf:LMOf2365_0566

72. ATP:carbamate phosphotransferase, EC 2.7.2.2
   ADP + 2 H+ + Carbamoylphosphate => ATP + CO2 + NH3  (cytosol)
   Genes: lmf:LMOf2365_0048

73. Bis(5'-Adenosyl)-Triphosphatase, EC 3.6.1.29
   ApppA + H2O => ADP + AMP + H+  (cytosol)
   Genes: kdi:Krodi_0287

74. 5-carboxyamino-1-(5-phospho-D-ribosyl)imidazole carboxymutase, EC 5.4.99.18
   5'-Phosphoribosyl-4-carboxy-5-aminoimidazole => H+ + 5-phosphoribosyl-5-carboxyaminoimidazole  (cytosol)
   Genes: lmf:LMOf2365_1800

Genes: lmo:lmo0967, lmf:LMOf2365_0818, lmf:LMOf2365_1542, lmf:LMOf2365_1791, naa:Nps_03390, lmf:LMOf2365_2186, lmo:lmo2155, apm:HIMB5_00008340, len:LEP3755_10520, mlg:CWB41_11695, mmic:RN08_1798, puv:PUV_17270, arp:NIES39_E02730, teh:GKE56_07695, ter:Tery_3412, cap:CLDAP_05270, aba:Acid345_2395, lfs:HFV01_24045, bof:FQV39_14725, halg:HUG10_17610, mmil:sm9_0626, fsy:FsymDg_3445, nic:DSQ20_08145, ccoh:SAMEA4530647_0482, ldl:LBU_1779, saf:SULAZ_1426, lmf:LMOf2365_1881, kzo:NCTC404_01161, aft:BBF96_01750, gps:C427_1952, mmet:MCMEM_1083, aaxa:NCTC10138_00241, cmq:B840_02390, lmo:lmo1856, lmf:LMOf2365_1983, lmf:LMOf2365_1792, ruk:A4V00_16220, clt:CM240_2724, lmf:LMOf2365_1543, syf:Synpcc7942_2454, lmf:LMOf2365_0230, lmh:LMHCC_0672, esg:EsVE80_15250, pdh:B9T62_01610, lmf:LMOf2365_0148, bck:BCO26_2186, pam:PANA_2639, lmt:LMRG_00974, lmo:lmo2758, kcr:Kcr_1078, halp:DOS48_04445, lmf:LMOf2365_0150, pmob:HG718_01310, fer:FNB15_04195, dvn:HQ394_03370, bsk:BCA52141_I1379, nio:NITINOP_1277, bsym:CIT39_26695, lmf:LMOf2365_1995, masy:DPH57_01655, lmoz:LM1816_07472, lmf:LMOf2365_1797, tav:G4V39_10830, lmf:LMOf2365_2584, mmal:CKJ54_13250, ntr:B0W44_04475, lmf:LMOf2365_1248, gct:GC56T3_0826, lpp:lpp2859, lmf:LMOf2365_1110, lmf:LMOf2365_1592, lmf:LMOf2365_1958, lmn:LM5578_1968, lmf:LMOf2365_1789, lmf:LMOf2365_2636, bmd:BMD_2402, kgy:EHF36_08190, saln:SALB1_2097, tnr:Thena_1233, hco:LOKO_01542, lmf:LMOf2365_1790, lmf:LMOf2365_0065, lmf:LMOf2365_0566, lmf:LMOf2365_1798, lmf:LMOf2365_0048, kdi:Krodi_0287, lmog:BN389_17690, lmf:LMOf2365_1800

Subsystem: Purine metabolism